Transport in an organism or community that the file does not name (part 98 of 101)
Subsystem of modelKMX_PHO (edkerk/pcSecYeastSpecies), a genome-scale metabolic model of an organism or community that the file does not name. It holds 21476 reactions and 269 genes.
The model file names no subsystems; reactions are grouped by the subsystem or pathway that their identifiers have in BiGG, VMH, KEGG or MetaCyc, so a group may be only a fragment of its pathway.

- 3-methyl-2-oxobutanoate [cytoplasm] ⇌ 3-methyl-2-oxobutanoate[endoplasmic reticulum]. diffusion: 3-methyl-2-oxobutanoate [c]<=>[r], no gene assigned.
- 3-methyl-2-oxobutanoate [mitochondrion] → 3-methyl-2-oxobutanoate [cytoplasm]. diffusion: 3-methyl-2-oxobutanoate [m]<=>[c], encoded by KLMA_60040.
- 3-methyl-2-oxobutanoate [cytoplasm] → 3-methyl-2-oxobutanoate [mitochondrion]. diffusion: 3-methyl-2-oxobutanoate [m]<=>[c], encoded by KLMA_60040.
- 3-methyl-2-oxobutanoate [mitochondrion] → 3-methyl-2-oxobutanoate [cytoplasm]. diffusion: 3-methyl-2-oxobutanoate [m]=>[c], encoded by KLMA_30208.
- 3,4-dihydroxyphenylacetate [cytoplasm] → 3,4-dihydroxyphenylacetate [mitochondrion]. diffusion: 3,4-dihydroxyphenylacetate [c]<=>[m], encoded by KLMA_60040.
- 3,4-dihydroxyphenylacetate [mitochondrion] → 3,4-dihydroxyphenylacetate [cytoplasm]. diffusion: 3,4-dihydroxyphenylacetate [c]<=>[m], encoded by KLMA_60040.
- 3,4-dihydroxyphenylacetate [mitochondrion] → 3,4-dihydroxyphenylacetate [cytoplasm]. diffusion: 3,4-dihydroxyphenylacetate [m]=>[c], encoded by KLMA_30208.
- 4-methyl-2-oxopentanoate [mitochondrion] → 4-methyl-2-oxopentanoate [cytoplasm]. diffusion: 4-methyl-2-oxopentanoate [m]<=>[c], encoded by KLMA_60040.
- 4-methyl-2-oxopentanoate [cytoplasm] → 4-methyl-2-oxopentanoate [mitochondrion]. diffusion: 4-methyl-2-oxopentanoate [m]<=>[c], encoded by KLMA_60040.
- 4-methyl-2-oxopentanoate [mitochondrion] → 4-methyl-2-oxopentanoate [cytoplasm]. diffusion: 4-methyl-2-oxopentanoate [m]=>[c], encoded by KLMA_30208.
- adenosine 3',5'-bismonophosphate [extracellular] → adenosine 3',5'-bismonophosphate [cytoplasm]. diffusion: adenosine 3',5'-bismonophosphate [e]<=>[c], encoded by KLMA_30234.
- adenosine 3',5'-bismonophosphate [cytoplasm] → adenosine 3',5'-bismonophosphate [extracellular]. diffusion: adenosine 3',5'-bismonophosphate [e]<=>[c], encoded by KLMA_30234.
- ascorbate [cytoplasm] → ascorbate [extracellular]. diffusion: ascorbate [e]<=>[c], encoded by KLMA_20691.
- ascorbate [extracellular] → ascorbate [cytoplasm]. diffusion: ascorbate [e]<=>[c], encoded by KLMA_20691.
- ascorbate [cytoplasm] → ascorbate [extracellular]. diffusion: ascorbate [e]<=>[c], encoded by KLMA_60040.
- ascorbate [extracellular] → ascorbate [cytoplasm]. diffusion: ascorbate [e]<=>[c], encoded by KLMA_60040.
- ascorbate [cytoplasm] → ascorbate [extracellular]. diffusion: ascorbate [e]<=>[c], encoded by KLMA_20459.
- ascorbate [extracellular] → ascorbate [cytoplasm]. diffusion: ascorbate [e]<=>[c], encoded by KLMA_20459.
- ascorbate [cytoplasm] → ascorbate [extracellular]. diffusion: ascorbate [e]<=>[c], encoded by KLMA_80367.
- ascorbate [extracellular] → ascorbate [cytoplasm]. diffusion: ascorbate [e]<=>[c], encoded by KLMA_80367.
- ascorbate [cytoplasm] → ascorbate [extracellular]. diffusion: ascorbate [e]<=>[c], encoded by KLMA_50592.
- ascorbate [extracellular] → ascorbate [cytoplasm]. diffusion: ascorbate [e]<=>[c], encoded by KLMA_50592.
- ascorbate [cytoplasm] → ascorbate [extracellular]. diffusion: ascorbate [e]<=>[c], encoded by KLMA_10712.
- ascorbate [extracellular] → ascorbate [cytoplasm]. diffusion: ascorbate [e]<=>[c], encoded by KLMA_10712.
- ascorbate [cytoplasm] → ascorbate [extracellular]. diffusion: ascorbate [e]<=>[c], encoded by KLMA_50274.
- ascorbate [extracellular] → ascorbate [cytoplasm]. diffusion: ascorbate [e]<=>[c], encoded by KLMA_50274.
- beta-D-glucose 6-phosphate [cytoplasm] → beta-D-glucose 6-phosphate [extracellular]. diffusion: beta-D-glucose 6-phosphate [e]<=>[c], encoded by KLMA_20691.
- beta-D-glucose 6-phosphate [extracellular] → beta-D-glucose 6-phosphate [cytoplasm]. diffusion: beta-D-glucose 6-phosphate [e]<=>[c], encoded by KLMA_20691.
- beta-D-glucose 6-phosphate [cytoplasm] → beta-D-glucose 6-phosphate [extracellular]. diffusion: beta-D-glucose 6-phosphate [e]<=>[c], encoded by KLMA_60040.
- beta-D-glucose 6-phosphate [extracellular] → beta-D-glucose 6-phosphate [cytoplasm]. diffusion: beta-D-glucose 6-phosphate [e]<=>[c], encoded by KLMA_60040.
- beta-D-glucose 6-phosphate [cytoplasm] → beta-D-glucose 6-phosphate [extracellular]. diffusion: beta-D-glucose 6-phosphate [e]<=>[c], encoded by KLMA_20459.
- beta-D-glucose 6-phosphate [extracellular] → beta-D-glucose 6-phosphate [cytoplasm]. diffusion: beta-D-glucose 6-phosphate [e]<=>[c], encoded by KLMA_20459.
- beta-D-glucose 6-phosphate [cytoplasm] → beta-D-glucose 6-phosphate [extracellular]. diffusion: beta-D-glucose 6-phosphate [e]<=>[c], encoded by KLMA_80367.
- beta-D-glucose 6-phosphate [extracellular] → beta-D-glucose 6-phosphate [cytoplasm]. diffusion: beta-D-glucose 6-phosphate [e]<=>[c], encoded by KLMA_80367.
- beta-D-glucose 6-phosphate [cytoplasm] → beta-D-glucose 6-phosphate [extracellular]. diffusion: beta-D-glucose 6-phosphate [e]<=>[c], encoded by KLMA_50592.
- beta-D-glucose 6-phosphate [extracellular] → beta-D-glucose 6-phosphate [cytoplasm]. diffusion: beta-D-glucose 6-phosphate [e]<=>[c], encoded by KLMA_50592.
- beta-D-glucose 6-phosphate [cytoplasm] → beta-D-glucose 6-phosphate [extracellular]. diffusion: beta-D-glucose 6-phosphate [e]<=>[c], encoded by KLMA_10712.
- beta-D-glucose 6-phosphate [extracellular] → beta-D-glucose 6-phosphate [cytoplasm]. diffusion: beta-D-glucose 6-phosphate [e]<=>[c], encoded by KLMA_10712.
- beta-D-glucose 6-phosphate [cytoplasm] → beta-D-glucose 6-phosphate [extracellular]. diffusion: beta-D-glucose 6-phosphate [e]<=>[c], encoded by KLMA_50274.
- beta-D-glucose 6-phosphate [extracellular] → beta-D-glucose 6-phosphate [cytoplasm]. diffusion: beta-D-glucose 6-phosphate [e]<=>[c], encoded by KLMA_50274.
- cytidine [extracellular] → cytidine [cytoplasm]. diffusion: cytidine [e]<=>[c], encoded by KLMA_30234.
- cytidine [cytoplasm] → cytidine [extracellular]. diffusion: cytidine [e]<=>[c], encoded by KLMA_30234.
- D-4-hydroxy-2-oxoglutarate [mitochondrion] → D-4-hydroxy-2-oxoglutarate [cytoplasm]. diffusion: D-4-hydroxy-2-oxoglutarate [m]<=>[c], encoded by KLMA_60040.
- D-4-hydroxy-2-oxoglutarate [cytoplasm] → D-4-hydroxy-2-oxoglutarate [mitochondrion]. diffusion: D-4-hydroxy-2-oxoglutarate [m]<=>[c], encoded by KLMA_60040.
- D-4-hydroxy-2-oxoglutarate [mitochondrion] → D-4-hydroxy-2-oxoglutarate [cytoplasm]. diffusion: D-4-hydroxy-2-oxoglutarate [m]=>[c], encoded by KLMA_30208.
- deoxycytidine [extracellular] → deoxycytidine [cytoplasm]. diffusion: deoxycytidine [e]<=>[c], encoded by KLMA_30234.
- deoxycytidine [cytoplasm] → deoxycytidine [extracellular]. diffusion: deoxycytidine [e]<=>[c], encoded by KLMA_30234.
- erythro-4-hydroxy-L-glutamic acid [mitochondrion] → erythro-4-hydroxy-L-glutamic acid [cytoplasm]. diffusion: erythro-4-hydroxy-L-glutamic acid [m]<=>[c], encoded by KLMA_60040.
- erythro-4-hydroxy-L-glutamic acid [cytoplasm] → erythro-4-hydroxy-L-glutamic acid [mitochondrion]. diffusion: erythro-4-hydroxy-L-glutamic acid [m]<=>[c], encoded by KLMA_60040.
- erythro-4-hydroxy-L-glutamic acid [mitochondrion] → erythro-4-hydroxy-L-glutamic acid [cytoplasm]. diffusion: erythro-4-hydroxy-L-glutamic acid [m]=>[c], encoded by KLMA_30208.
- guanosine [extracellular] → guanosine [cytoplasm]. diffusion: guanosine [e]<=>[c], encoded by KLMA_30234.
- guanosine [cytoplasm] → guanosine [extracellular]. diffusion: guanosine [e]<=>[c], encoded by KLMA_30234.
- homoisocitrate [mitochondrion] → homoisocitrate [cytoplasm]. diffusion: homoisocitrate [m]<=>[c], encoded by KLMA_60040.
- homoisocitrate [cytoplasm] → homoisocitrate [mitochondrion]. diffusion: homoisocitrate [m]<=>[c], encoded by KLMA_60040.
- homoisocitrate [mitochondrion] → homoisocitrate [cytoplasm]. diffusion: homoisocitrate [m]=>[c], encoded by KLMA_30208.
- inosine [extracellular] → inosine [cytoplasm]. diffusion: inosine [e]<=>[c], encoded by KLMA_30234.
- inosine [cytoplasm] → inosine [extracellular]. diffusion: inosine [e]<=>[c], encoded by KLMA_30234.
- L-aspartate 4-semialdehyde [mitochondrion] → L-aspartate 4-semialdehyde [cytoplasm]. diffusion: L-aspartate 4-semialdehyde [m]<=>[c], encoded by KLMA_60040.
- L-aspartate 4-semialdehyde [cytoplasm] → L-aspartate 4-semialdehyde [mitochondrion]. diffusion: L-aspartate 4-semialdehyde [m]<=>[c], encoded by KLMA_60040.
- L-aspartate 4-semialdehyde [mitochondrion] → L-aspartate 4-semialdehyde [cytoplasm]. diffusion: L-aspartate 4-semialdehyde [m]=>[c], encoded by KLMA_30208.
- sn-glycero-3-phosphocholine [extracellular] → sn-glycero-3-phosphocholine [cytoplasm]. diffusion: sn-glycero-3-phosphocholine[e]<=>[c], encoded by KLMA_30601.
- sn-glycero-3-phosphocholine [cytoplasm] → sn-glycero-3-phosphocholine [extracellular]. diffusion: sn-glycero-3-phosphocholine[e]<=>[c], encoded by KLMA_30601.
- sn-glycero-3-phosphocholine [extracellular] → sn-glycero-3-phosphocholine [cytoplasm]. diffusion: sn-glycero-3-phosphocholine[e]<=>[c], encoded by KLMA_30672.
- sn-glycero-3-phosphocholine [cytoplasm] → sn-glycero-3-phosphocholine [extracellular]. diffusion: sn-glycero-3-phosphocholine[e]<=>[c], encoded by KLMA_30672.
- stearate [cytoplasm] → stearate [extracellular]. diffusion: stearate [e]<=>[c], encoded by KLMA_20691.
- stearate [extracellular] → stearate [cytoplasm]. diffusion: stearate [e]<=>[c], encoded by KLMA_20691.
- stearate [cytoplasm] → stearate [extracellular]. diffusion: stearate [e]<=>[c], encoded by KLMA_20459.
- stearate [extracellular] → stearate [cytoplasm]. diffusion: stearate [e]<=>[c], encoded by KLMA_20459.
- stearate [cytoplasm] → stearate [extracellular]. diffusion: stearate [e]<=>[c], encoded by KLMA_80367.
- stearate [extracellular] → stearate [cytoplasm]. diffusion: stearate [e]<=>[c], encoded by KLMA_80367.
- stearate [cytoplasm] → stearate [extracellular]. diffusion: stearate [e]<=>[c], encoded by KLMA_50592.
- stearate [extracellular] → stearate [cytoplasm]. diffusion: stearate [e]<=>[c], encoded by KLMA_50592.
- stearate [cytoplasm] → stearate [extracellular]. diffusion: stearate [e]<=>[c], encoded by KLMA_10712.
- stearate [extracellular] → stearate [cytoplasm]. diffusion: stearate [e]<=>[c], encoded by KLMA_10712.
- stearate [cytoplasm] → stearate [extracellular]. diffusion: stearate [e]<=>[c], encoded by KLMA_50274.
- stearate [extracellular] → stearate [cytoplasm]. diffusion: stearate [e]<=>[c], encoded by KLMA_50274.
- stearate [cytoplasm] → stearate [mitochondrion]. diffusion: stearate [m]<=>[c], encoded by KLMA_50482.
- stearate [mitochondrion] → stearate [cytoplasm]. diffusion: stearate [m]<=>[c], encoded by KLMA_50482.
- S-adenosyl-L-homocysteine [cytoplasm] → S-adenosyl-L-homocysteine [nucleus]. SAM transporting into nucleus, no gene assigned.
- S-adenosyl-L-homocysteine [nucleus] → S-adenosyl-L-homocysteine [cytoplasm]. SAM transporting from nucleus, no gene assigned.
- NADP(+) [cytoplasm] → NADP(+) [nucleus]. SAM transporting into nucleus, no gene assigned.
- NADP(+) [nucleus] → NADP(+) [cytoplasm]. SAM transporting from nucleus, no gene assigned.
- KLMA_10655_folding [cell envelope] → r 1303 2 complex [cytoplasm]. r_1303_2_complex_formation, no gene assigned.
- KLMA_40244_folding [cell envelope] → r 1303 3 complex [cytoplasm]. r_1303_3_complex_formation, no gene assigned.
- KLMA_40245_folding [cell envelope] → r 1303 4 complex [cytoplasm]. r_1303_4_complex_formation, no gene assigned.
- KLMA_10653_folding [cell envelope] → r 1303 5 complex [cytoplasm]. r_1303_5_complex_formation, no gene assigned.
- KLMA_10655_folding [cell envelope] → r 1304 1 complex [cytoplasm]. r_1304_1_complex_formation, no gene assigned.
- KLMA_40244_folding [cell envelope] → r 1304 2 complex [cytoplasm]. r_1304_2_complex_formation, no gene assigned.
- KLMA_40245_folding [cell envelope] → r 1304 3 complex [cytoplasm]. r_1304_3_complex_formation, no gene assigned.
- KLMA_10653_folding [cell envelope] → r 1304 4 complex [cytoplasm]. r_1304_4_complex_formation, no gene assigned.
- KLMA_10655_folding [cell envelope] → r 1305 2 complex [cytoplasm]. r_1305_2_complex_formation, no gene assigned.
- KLMA_40244_folding [cell envelope] → r 1305 3 complex [cytoplasm]. r_1305_3_complex_formation, no gene assigned.
- KLMA_40245_folding [cell envelope] → r 1305 4 complex [cytoplasm]. r_1305_4_complex_formation, no gene assigned.
- KLMA_10653_folding [cell envelope] → r 1305 5 complex [cytoplasm]. r_1305_5_complex_formation, no gene assigned.
- KLMA_10655_folding [cell envelope] → r 1306 1 complex [cytoplasm]. r_1306_1_complex_formation, no gene assigned.
- KLMA_40244_folding [cell envelope] → r 1306 2 complex [cytoplasm]. r_1306_2_complex_formation, no gene assigned.
- KLMA_40245_folding [cell envelope] → r 1306 3 complex [cytoplasm]. r_1306_3_complex_formation, no gene assigned.
- KLMA_10653_folding [cell envelope] → r 1306 4 complex [cytoplasm]. r_1306_4_complex_formation, no gene assigned.
- KLMA_10655_folding [cell envelope] → r 1309 1 complex [cytoplasm]. r_1309_1_complex_formation, no gene assigned.
- KLMA_40244_folding [cell envelope] → r 1309 2 complex [cytoplasm]. r_1309_2_complex_formation, no gene assigned.
- KLMA_40245_folding [cell envelope] → r 1309 3 complex [cytoplasm]. r_1309_3_complex_formation, no gene assigned.
- KLMA_10653_folding [cell envelope] → r 1309 4 complex [cytoplasm]. r_1309_4_complex_formation, no gene assigned.
- KLMA_30093_folding [cell envelope] → r 1430 5 fwd complex [cytoplasm]. r_1430_5_fwd_complex_formation, no gene assigned.
- KLMA_30093_folding [cell envelope] → r 1430 5 rvs complex [cytoplasm]. r_1430_5_rvs_complex_formation, no gene assigned.
- KLMA_20795_folding [cell envelope] → r 1430 6 fwd complex [cytoplasm]. r_1430_6_fwd_complex_formation, no gene assigned.
- KLMA_20795_folding [cell envelope] → r 1430 6 rvs complex [cytoplasm]. r_1430_6_rvs_complex_formation, no gene assigned.
- KLMA_30093_folding [cell envelope] → r 1431 5 fwd complex [cytoplasm]. r_1431_5_fwd_complex_formation, no gene assigned.
- KLMA_30093_folding [cell envelope] → r 1431 5 rvs complex [cytoplasm]. r_1431_5_rvs_complex_formation, no gene assigned.
- KLMA_20795_folding [cell envelope] → r 1431 6 fwd complex [cytoplasm]. r_1431_6_fwd_complex_formation, no gene assigned.
- KLMA_20795_folding [cell envelope] → r 1431 6 rvs complex [cytoplasm]. r_1431_6_rvs_complex_formation, no gene assigned.
- KLMA_20795_folding [cell envelope] → r 1432 5 fwd complex [cytoplasm]. r_1432_5_fwd_complex_formation, no gene assigned.
- KLMA_20795_folding [cell envelope] → r 1432 5 rvs complex [cytoplasm]. r_1432_5_rvs_complex_formation, no gene assigned.
- KLMA_30093_folding [cell envelope] → r 1433 4 fwd complex [cytoplasm]. r_1433_4_fwd_complex_formation, no gene assigned.
- KLMA_30093_folding [cell envelope] → r 1433 4 rvs complex [cytoplasm]. r_1433_4_rvs_complex_formation, no gene assigned.
- KLMA_20795_folding [cell envelope] → r 1433 5 fwd complex [cytoplasm]. r_1433_5_fwd_complex_formation, no gene assigned.
- KLMA_20795_folding [cell envelope] → r 1433 5 rvs complex [cytoplasm]. r_1433_5_rvs_complex_formation, no gene assigned.
- KLMA_30093_folding [cell envelope] → r 1437 4 fwd complex [cytoplasm]. r_1437_4_fwd_complex_formation, no gene assigned.
- KLMA_30093_folding [cell envelope] → r 1437 4 rvs complex [cytoplasm]. r_1437_4_rvs_complex_formation, no gene assigned.
- KLMA_20795_folding [cell envelope] → r 1437 5 fwd complex [cytoplasm]. r_1437_5_fwd_complex_formation, no gene assigned.
- KLMA_20795_folding [cell envelope] → r 1437 5 rvs complex [cytoplasm]. r_1437_5_rvs_complex_formation, no gene assigned.
- KLMA_30093_folding [cell envelope] → r 1438 2 fwd complex [cytoplasm]. r_1438_2_fwd_complex_formation, no gene assigned.
- KLMA_30093_folding [cell envelope] → r 1438 2 rvs complex [cytoplasm]. r_1438_2_rvs_complex_formation, no gene assigned.
- KLMA_30093_folding [cell envelope] → r 1439 2 fwd complex [cytoplasm]. r_1439_2_fwd_complex_formation, no gene assigned.
- KLMA_30093_folding [cell envelope] → r 1439 2 rvs complex [cytoplasm]. r_1439_2_rvs_complex_formation, no gene assigned.
- KLMA_30093_folding [cell envelope] → r 1440 2 fwd complex [cytoplasm]. r_1440_2_fwd_complex_formation, no gene assigned.
- KLMA_30093_folding [cell envelope] → r 1440 2 rvs complex [cytoplasm]. r_1440_2_rvs_complex_formation, no gene assigned.
- KLMA_30093_folding [cell envelope] → r 1442 5 fwd complex [cytoplasm]. r_1442_5_fwd_complex_formation, no gene assigned.
- KLMA_30093_folding [cell envelope] → r 1442 5 rvs complex [cytoplasm]. r_1442_5_rvs_complex_formation, no gene assigned.
- KLMA_20795_folding [cell envelope] → r 1442 6 fwd complex [cytoplasm]. r_1442_6_fwd_complex_formation, no gene assigned.
- KLMA_20795_folding [cell envelope] → r 1442 6 rvs complex [cytoplasm]. r_1442_6_rvs_complex_formation, no gene assigned.
- KLMA_60531_folding [cell envelope] → r 1444 2 fwd complex [cytoplasm]. r_1444_2_fwd_complex_formation, no gene assigned.
- KLMA_60531_folding [cell envelope] → r 1444 2 rvs complex [cytoplasm]. r_1444_2_rvs_complex_formation, no gene assigned.
- KLMA_30093_folding [cell envelope] → r 1444 4 fwd complex [cytoplasm]. r_1444_4_fwd_complex_formation, no gene assigned.
- KLMA_30093_folding [cell envelope] → r 1444 4 rvs complex [cytoplasm]. r_1444_4_rvs_complex_formation, no gene assigned.
- KLMA_20795_folding [cell envelope] → r 1444 5 fwd complex [cytoplasm]. r_1444_5_fwd_complex_formation, no gene assigned.
- KLMA_20795_folding [cell envelope] → r 1444 5 rvs complex [cytoplasm]. r_1444_5_rvs_complex_formation, no gene assigned.
- KLMA_60531_folding [cell envelope] → r 1445 2 fwd complex [cytoplasm]. r_1445_2_fwd_complex_formation, no gene assigned.
- KLMA_60531_folding [cell envelope] → r 1445 2 rvs complex [cytoplasm]. r_1445_2_rvs_complex_formation, no gene assigned.
- KLMA_30093_folding [cell envelope] → r 1445 4 fwd complex [cytoplasm]. r_1445_4_fwd_complex_formation, no gene assigned.
- KLMA_30093_folding [cell envelope] → r 1445 4 rvs complex [cytoplasm]. r_1445_4_rvs_complex_formation, no gene assigned.
- KLMA_20795_folding [cell envelope] → r 1445 5 fwd complex [cytoplasm]. r_1445_5_fwd_complex_formation, no gene assigned.
- KLMA_20795_folding [cell envelope] → r 1445 5 rvs complex [cytoplasm]. r_1445_5_rvs_complex_formation, no gene assigned.
- KLMA_20795_folding [cell envelope] → r 1446 1 fwd complex [cytoplasm]. r_1446_1_fwd_complex_formation, no gene assigned.
- KLMA_20795_folding [cell envelope] → r 1446 1 rvs complex [cytoplasm]. r_1446_1_rvs_complex_formation, no gene assigned.
- KLMA_20580_folding [cell envelope] → r 1447 6 fwd complex [cytoplasm]. r_1447_6_fwd_complex_formation, no gene assigned.
- KLMA_20580_folding [cell envelope] → r 1447 6 rvs complex [cytoplasm]. r_1447_6_rvs_complex_formation, no gene assigned.
- KLMA_60531_folding [cell envelope] → r 1448 1 fwd complex [cytoplasm]. r_1448_1_fwd_complex_formation, no gene assigned.
- KLMA_60531_folding [cell envelope] → r 1448 1 rvs complex [cytoplasm]. r_1448_1_rvs_complex_formation, no gene assigned.
- KLMA_30093_folding [cell envelope] → r 1448 4 fwd complex [cytoplasm]. r_1448_4_fwd_complex_formation, no gene assigned.
- KLMA_30093_folding [cell envelope] → r 1448 4 rvs complex [cytoplasm]. r_1448_4_rvs_complex_formation, no gene assigned.
- KLMA_20795_folding [cell envelope] → r 1448 5 fwd complex [cytoplasm]. r_1448_5_fwd_complex_formation, no gene assigned.
- KLMA_20795_folding [cell envelope] → r 1448 5 rvs complex [cytoplasm]. r_1448_5_rvs_complex_formation, no gene assigned.
- KLMA_60531_folding [cell envelope] → r 1449 1 fwd complex [cytoplasm]. r_1449_1_fwd_complex_formation, no gene assigned.
- KLMA_60531_folding [cell envelope] → r 1449 1 rvs complex [cytoplasm]. r_1449_1_rvs_complex_formation, no gene assigned.
- KLMA_30093_folding [cell envelope] → r 1449 5 fwd complex [cytoplasm]. r_1449_5_fwd_complex_formation, no gene assigned.
- KLMA_30093_folding [cell envelope] → r 1449 5 rvs complex [cytoplasm]. r_1449_5_rvs_complex_formation, no gene assigned.
- KLMA_20795_folding [cell envelope] → r 1449 6 fwd complex [cytoplasm]. r_1449_6_fwd_complex_formation, no gene assigned.
- KLMA_20795_folding [cell envelope] → r 1449 6 rvs complex [cytoplasm]. r_1449_6_rvs_complex_formation, no gene assigned.
- KLMA_50433_folding [cell envelope] → r 1449 8 fwd complex [cytoplasm]. r_1449_8_fwd_complex_formation, no gene assigned.
- KLMA_50433_folding [cell envelope] → r 1449 8 rvs complex [cytoplasm]. r_1449_8_rvs_complex_formation, no gene assigned.
- KLMA_30093_folding [cell envelope] → r 1450 1 fwd complex [cytoplasm]. r_1450_1_fwd_complex_formation, no gene assigned.
- KLMA_30093_folding [cell envelope] → r 1450 1 rvs complex [cytoplasm]. r_1450_1_rvs_complex_formation, no gene assigned.
- KLMA_20795_folding [cell envelope] → r 1450 2 fwd complex [cytoplasm]. r_1450_2_fwd_complex_formation, no gene assigned.
- KLMA_20795_folding [cell envelope] → r 1450 2 rvs complex [cytoplasm]. r_1450_2_rvs_complex_formation, no gene assigned.
- KLMA_30093_folding [cell envelope] → r 1452 15 fwd complex [cytoplasm]. r_1452_15_fwd_complex_formation, no gene assigned.
- KLMA_30093_folding [cell envelope] → r 1452 15 rvs complex [cytoplasm]. r_1452_15_rvs_complex_formation, no gene assigned.
- KLMA_20795_folding [cell envelope] → r 1452 16 fwd complex [cytoplasm]. r_1452_16_fwd_complex_formation, no gene assigned.
- KLMA_20795_folding [cell envelope] → r 1452 16 rvs complex [cytoplasm]. r_1452_16_rvs_complex_formation, no gene assigned.
- KLMA_50433_folding [cell envelope] → r 1452 20 fwd complex [cytoplasm]. r_1452_20_fwd_complex_formation, no gene assigned.
- KLMA_50433_folding [cell envelope] → r 1452 20 rvs complex [cytoplasm]. r_1452_20_rvs_complex_formation, no gene assigned.
- KLMA_60531_folding [cell envelope] → r 1452 4 fwd complex [cytoplasm]. r_1452_4_fwd_complex_formation, no gene assigned.
- KLMA_60531_folding [cell envelope] → r 1452 4 rvs complex [cytoplasm]. r_1452_4_rvs_complex_formation, no gene assigned.
- KLMA_30093_folding [cell envelope] → r 1455 11 fwd complex [cytoplasm]. r_1455_11_fwd_complex_formation, no gene assigned.
- KLMA_30093_folding [cell envelope] → r 1455 11 rvs complex [cytoplasm]. r_1455_11_rvs_complex_formation, no gene assigned.
- KLMA_20795_folding [cell envelope] → r 1455 12 fwd complex [cytoplasm]. r_1455_12_fwd_complex_formation, no gene assigned.
- KLMA_20795_folding [cell envelope] → r 1455 12 rvs complex [cytoplasm]. r_1455_12_rvs_complex_formation, no gene assigned.
- KLMA_50433_folding [cell envelope] → r 1455 16 fwd complex [cytoplasm]. r_1455_16_fwd_complex_formation, no gene assigned.
- KLMA_50433_folding [cell envelope] → r 1455 16 rvs complex [cytoplasm]. r_1455_16_rvs_complex_formation, no gene assigned.
- KLMA_30093_folding [cell envelope] → r 1457 11 fwd complex [cytoplasm]. r_1457_11_fwd_complex_formation, no gene assigned.
- KLMA_30093_folding [cell envelope] → r 1457 11 rvs complex [cytoplasm]. r_1457_11_rvs_complex_formation, no gene assigned.
- KLMA_20795_folding [cell envelope] → r 1457 12 fwd complex [cytoplasm]. r_1457_12_fwd_complex_formation, no gene assigned.
- KLMA_20795_folding [cell envelope] → r 1457 12 rvs complex [cytoplasm]. r_1457_12_rvs_complex_formation, no gene assigned.
- KLMA_20485_folding [cell envelope] → r 1457 13 fwd complex [cytoplasm]. r_1457_13_fwd_complex_formation, no gene assigned.
- KLMA_20485_folding [cell envelope] → r 1457 13 rvs complex [cytoplasm]. r_1457_13_rvs_complex_formation, no gene assigned.
- KLMA_70354_folding [cell envelope] → r 1457 1 fwd complex [cytoplasm]. r_1457_1_fwd_complex_formation, no gene assigned.
- KLMA_70354_folding [cell envelope] → r 1457 1 rvs complex [cytoplasm]. r_1457_1_rvs_complex_formation, no gene assigned.
- KLMA_30093_folding [cell envelope] → r 1460 18 fwd complex [cytoplasm]. r_1460_18_fwd_complex_formation, no gene assigned.
- KLMA_30093_folding [cell envelope] → r 1460 18 rvs complex [cytoplasm]. r_1460_18_rvs_complex_formation, no gene assigned.
- KLMA_20795_folding [cell envelope] → r 1460 19 fwd complex [cytoplasm]. r_1460_19_fwd_complex_formation, no gene assigned.
- KLMA_20795_folding [cell envelope] → r 1460 19 rvs complex [cytoplasm]. r_1460_19_rvs_complex_formation, no gene assigned.
- KLMA_70354_folding [cell envelope] → r 1460 1 fwd complex [cytoplasm]. r_1460_1_fwd_complex_formation, no gene assigned.
- KLMA_70354_folding [cell envelope] → r 1460 1 rvs complex [cytoplasm]. r_1460_1_rvs_complex_formation, no gene assigned.
- KLMA_20485_folding [cell envelope] → r 1460 20 fwd complex [cytoplasm]. r_1460_20_fwd_complex_formation, no gene assigned.
- KLMA_20485_folding [cell envelope] → r 1460 20 rvs complex [cytoplasm]. r_1460_20_rvs_complex_formation, no gene assigned.
- KLMA_50433_folding [cell envelope] → r 1460 24 fwd complex [cytoplasm]. r_1460_24_fwd_complex_formation, no gene assigned.
- KLMA_50433_folding [cell envelope] → r 1460 24 rvs complex [cytoplasm]. r_1460_24_rvs_complex_formation, no gene assigned.
- KLMA_50232_folding [cell envelope] → r 1463 9 rvs complex [cytoplasm]. r_1463_9_rvs_complex_formation, no gene assigned.
- KLMA_60041_folding [cell envelope] → r 1464 15 fwd complex [cytoplasm]. r_1464_15_fwd_complex_formation, no gene assigned.
- KLMA_60041_folding [cell envelope] → r 1464 15 rvs complex [cytoplasm]. r_1464_15_rvs_complex_formation, no gene assigned.
- KLMA_30093_folding [cell envelope] → r 1464 18 fwd complex [cytoplasm]. r_1464_18_fwd_complex_formation, no gene assigned.
- KLMA_30093_folding [cell envelope] → r 1464 18 rvs complex [cytoplasm]. r_1464_18_rvs_complex_formation, no gene assigned.
- KLMA_20795_folding [cell envelope] → r 1464 19 fwd complex [cytoplasm]. r_1464_19_fwd_complex_formation, no gene assigned.
- KLMA_20795_folding [cell envelope] → r 1464 19 rvs complex [cytoplasm]. r_1464_19_rvs_complex_formation, no gene assigned.
- KLMA_70354_folding [cell envelope] → r 1464 1 fwd complex [cytoplasm]. r_1464_1_fwd_complex_formation, no gene assigned.
- KLMA_70354_folding [cell envelope] → r 1464 1 rvs complex [cytoplasm]. r_1464_1_rvs_complex_formation, no gene assigned.
- KLMA_20485_folding [cell envelope] → r 1464 20 fwd complex [cytoplasm]. r_1464_20_fwd_complex_formation, no gene assigned.
- KLMA_20485_folding [cell envelope] → r 1464 20 rvs complex [cytoplasm]. r_1464_20_rvs_complex_formation, no gene assigned.
- KLMA_50232_folding [cell envelope] → r 1464 23 fwd complex [cytoplasm]. r_1464_23_fwd_complex_formation, no gene assigned.
- KLMA_50232_folding [cell envelope] → r 1464 23 rvs complex [cytoplasm]. r_1464_23_rvs_complex_formation, no gene assigned.
- KLMA_10532_folding [cell envelope] → r 1464 24 fwd complex [cytoplasm]. r_1464_24_fwd_complex_formation, no gene assigned.
- KLMA_10532_folding [cell envelope] → r 1464 24 rvs complex [cytoplasm]. r_1464_24_rvs_complex_formation, no gene assigned.
- KLMA_50433_folding [cell envelope] → r 1464 25 fwd complex [cytoplasm]. r_1464_25_fwd_complex_formation, no gene assigned.
- KLMA_50433_folding [cell envelope] → r 1464 25 rvs complex [cytoplasm]. r_1464_25_rvs_complex_formation, no gene assigned.
- KLMA_40123_folding [cell envelope] → r 1464 3 fwd complex [cytoplasm]. r_1464_3_fwd_complex_formation, no gene assigned.
- KLMA_40123_folding [cell envelope] → r 1464 3 rvs complex [cytoplasm]. r_1464_3_rvs_complex_formation, no gene assigned.
- KLMA_10394_folding [cell envelope] → r 1464 6 fwd complex [cytoplasm]. r_1464_6_fwd_complex_formation, no gene assigned.
- KLMA_10394_folding [cell envelope] → r 1464 6 rvs complex [cytoplasm]. r_1464_6_rvs_complex_formation, no gene assigned.
- KLMA_10071_folding [cell envelope] → r 1464 7 fwd complex [cytoplasm]. r_1464_7_fwd_complex_formation, no gene assigned.
- KLMA_10071_folding [cell envelope] → r 1464 7 rvs complex [cytoplasm]. r_1464_7_rvs_complex_formation, no gene assigned.
- KLMA_80054_folding [cell envelope] → r 1464 8 fwd complex [cytoplasm]. r_1464_8_fwd_complex_formation, no gene assigned.
- KLMA_80054_folding [cell envelope] → r 1464 8 rvs complex [cytoplasm]. r_1464_8_rvs_complex_formation, no gene assigned.
- KLMA_30073_folding [cell envelope] → r 1465 15 fwd complex [cytoplasm]. r_1465_15_fwd_complex_formation, no gene assigned.
- KLMA_30073_folding [cell envelope] → r 1465 15 rvs complex [cytoplasm]. r_1465_15_rvs_complex_formation, no gene assigned.
- KLMA_50232_folding [cell envelope] → r 1465 17 fwd complex [cytoplasm]. r_1465_17_fwd_complex_formation, no gene assigned.
- KLMA_50232_folding [cell envelope] → r 1465 17 rvs complex [cytoplasm]. r_1465_17_rvs_complex_formation, no gene assigned.
- KLMA_10532_folding [cell envelope] → r 1465 18 fwd complex [cytoplasm]. r_1465_18_fwd_complex_formation, no gene assigned.
- KLMA_10532_folding [cell envelope] → r 1465 18 rvs complex [cytoplasm]. r_1465_18_rvs_complex_formation, no gene assigned.
- KLMA_40123_folding [cell envelope] → r 1465 2 fwd complex [cytoplasm]. r_1465_2_fwd_complex_formation, no gene assigned.
- KLMA_40123_folding [cell envelope] → r 1465 2 rvs complex [cytoplasm]. r_1465_2_rvs_complex_formation, no gene assigned.
- KLMA_10394_folding [cell envelope] → r 1465 5 fwd complex [cytoplasm]. r_1465_5_fwd_complex_formation, no gene assigned.
- KLMA_10394_folding [cell envelope] → r 1465 5 rvs complex [cytoplasm]. r_1465_5_rvs_complex_formation, no gene assigned.
- KLMA_10071_folding [cell envelope] → r 1465 6 fwd complex [cytoplasm]. r_1465_6_fwd_complex_formation, no gene assigned.
- KLMA_10071_folding [cell envelope] → r 1465 6 rvs complex [cytoplasm]. r_1465_6_rvs_complex_formation, no gene assigned.
- KLMA_80054_folding [cell envelope] → r 1465 7 fwd complex [cytoplasm]. r_1465_7_fwd_complex_formation, no gene assigned.
- KLMA_80054_folding [cell envelope] → r 1465 7 rvs complex [cytoplasm]. r_1465_7_rvs_complex_formation, no gene assigned.
- KLMA_70354_folding [cell envelope] → r 1466 1 fwd complex [cytoplasm]. r_1466_1_fwd_complex_formation, no gene assigned.
- KLMA_70354_folding [cell envelope] → r 1466 1 rvs complex [cytoplasm]. r_1466_1_rvs_complex_formation, no gene assigned.
- KLMA_60531_folding [cell envelope] → r 1466 2 fwd complex [cytoplasm]. r_1466_2_fwd_complex_formation, no gene assigned.
- KLMA_60531_folding [cell envelope] → r 1466 2 rvs complex [cytoplasm]. r_1466_2_rvs_complex_formation, no gene assigned.
- KLMA_60041_folding [cell envelope] → r 1466 4 fwd complex [cytoplasm]. r_1466_4_fwd_complex_formation, no gene assigned.
- KLMA_60041_folding [cell envelope] → r 1466 4 rvs complex [cytoplasm]. r_1466_4_rvs_complex_formation, no gene assigned.
- KLMA_30093_folding [cell envelope] → r 1466 5 fwd complex [cytoplasm]. r_1466_5_fwd_complex_formation, no gene assigned.
- KLMA_30093_folding [cell envelope] → r 1466 5 rvs complex [cytoplasm]. r_1466_5_rvs_complex_formation, no gene assigned.
- KLMA_20795_folding [cell envelope] → r 1466 6 fwd complex [cytoplasm]. r_1466_6_fwd_complex_formation, no gene assigned.
- KLMA_20795_folding [cell envelope] → r 1466 6 rvs complex [cytoplasm]. r_1466_6_rvs_complex_formation, no gene assigned.
- KLMA_20485_folding [cell envelope] → r 1466 7 fwd complex [cytoplasm]. r_1466_7_fwd_complex_formation, no gene assigned.
- KLMA_20485_folding [cell envelope] → r 1466 7 rvs complex [cytoplasm]. r_1466_7_rvs_complex_formation, no gene assigned.
- KLMA_50433_folding [cell envelope] → r 1466 9 fwd complex [cytoplasm]. r_1466_9_fwd_complex_formation, no gene assigned.
- KLMA_50433_folding [cell envelope] → r 1466 9 rvs complex [cytoplasm]. r_1466_9_rvs_complex_formation, no gene assigned.
- KLMA_60041_folding [cell envelope] → r 1467 11 fwd complex [cytoplasm]. r_1467_11_fwd_complex_formation, no gene assigned.
- KLMA_60041_folding [cell envelope] → r 1467 11 rvs complex [cytoplasm]. r_1467_11_rvs_complex_formation, no gene assigned.
- KLMA_30093_folding [cell envelope] → r 1467 12 fwd complex [cytoplasm]. r_1467_12_fwd_complex_formation, no gene assigned.
- KLMA_30093_folding [cell envelope] → r 1467 12 rvs complex [cytoplasm]. r_1467_12_rvs_complex_formation, no gene assigned.
- KLMA_20795_folding [cell envelope] → r 1467 13 fwd complex [cytoplasm]. r_1467_13_fwd_complex_formation, no gene assigned.
- KLMA_20795_folding [cell envelope] → r 1467 13 rvs complex [cytoplasm]. r_1467_13_rvs_complex_formation, no gene assigned.
- KLMA_20485_folding [cell envelope] → r 1467 14 fwd complex [cytoplasm]. r_1467_14_fwd_complex_formation, no gene assigned.
- KLMA_20485_folding [cell envelope] → r 1467 14 rvs complex [cytoplasm]. r_1467_14_rvs_complex_formation, no gene assigned.
- KLMA_50433_folding [cell envelope] → r 1467 17 fwd complex [cytoplasm]. r_1467_17_fwd_complex_formation, no gene assigned.
- KLMA_50433_folding [cell envelope] → r 1467 17 rvs complex [cytoplasm]. r_1467_17_rvs_complex_formation, no gene assigned.
- KLMA_70354_folding [cell envelope] → r 1467 1 fwd complex [cytoplasm]. r_1467_1_fwd_complex_formation, no gene assigned.
- KLMA_70354_folding [cell envelope] → r 1467 1 rvs complex [cytoplasm]. r_1467_1_rvs_complex_formation, no gene assigned.
- KLMA_60531_folding [cell envelope] → r 1467 4 fwd complex [cytoplasm]. r_1467_4_fwd_complex_formation, no gene assigned.
- KLMA_60531_folding [cell envelope] → r 1467 4 rvs complex [cytoplasm]. r_1467_4_rvs_complex_formation, no gene assigned.
- KLMA_30073_folding [cell envelope] → r 1468 15 fwd complex [cytoplasm]. r_1468_15_fwd_complex_formation, no gene assigned.
- KLMA_30073_folding [cell envelope] → r 1468 15 rvs complex [cytoplasm]. r_1468_15_rvs_complex_formation, no gene assigned.
- KLMA_50232_folding [cell envelope] → r 1468 17 fwd complex [cytoplasm]. r_1468_17_fwd_complex_formation, no gene assigned.
- KLMA_50232_folding [cell envelope] → r 1468 17 rvs complex [cytoplasm]. r_1468_17_rvs_complex_formation, no gene assigned.
- KLMA_10532_folding [cell envelope] → r 1468 18 fwd complex [cytoplasm]. r_1468_18_fwd_complex_formation, no gene assigned.
- KLMA_10532_folding [cell envelope] → r 1468 18 rvs complex [cytoplasm]. r_1468_18_rvs_complex_formation, no gene assigned.
- KLMA_40123_folding [cell envelope] → r 1468 2 fwd complex [cytoplasm]. r_1468_2_fwd_complex_formation, no gene assigned.
- KLMA_40123_folding [cell envelope] → r 1468 2 rvs complex [cytoplasm]. r_1468_2_rvs_complex_formation, no gene assigned.
- KLMA_10394_folding [cell envelope] → r 1468 5 fwd complex [cytoplasm]. r_1468_5_fwd_complex_formation, no gene assigned.
- KLMA_10394_folding [cell envelope] → r 1468 5 rvs complex [cytoplasm]. r_1468_5_rvs_complex_formation, no gene assigned.
- KLMA_10071_folding [cell envelope] → r 1468 6 fwd complex [cytoplasm]. r_1468_6_fwd_complex_formation, no gene assigned.
- KLMA_10071_folding [cell envelope] → r 1468 6 rvs complex [cytoplasm]. r_1468_6_rvs_complex_formation, no gene assigned.
- KLMA_80054_folding [cell envelope] → r 1468 7 fwd complex [cytoplasm]. r_1468_7_fwd_complex_formation, no gene assigned.
- KLMA_80054_folding [cell envelope] → r 1468 7 rvs complex [cytoplasm]. r_1468_7_rvs_complex_formation, no gene assigned.
- KLMA_30073_folding [cell envelope] → r 1469 15 fwd complex [cytoplasm]. r_1469_15_fwd_complex_formation, no gene assigned.
- KLMA_30073_folding [cell envelope] → r 1469 15 rvs complex [cytoplasm]. r_1469_15_rvs_complex_formation, no gene assigned.
- KLMA_50232_folding [cell envelope] → r 1469 17 fwd complex [cytoplasm]. r_1469_17_fwd_complex_formation, no gene assigned.
- KLMA_50232_folding [cell envelope] → r 1469 17 rvs complex [cytoplasm]. r_1469_17_rvs_complex_formation, no gene assigned.
- KLMA_10532_folding [cell envelope] → r 1469 18 fwd complex [cytoplasm]. r_1469_18_fwd_complex_formation, no gene assigned.
- KLMA_10532_folding [cell envelope] → r 1469 18 rvs complex [cytoplasm]. r_1469_18_rvs_complex_formation, no gene assigned.
- KLMA_40123_folding [cell envelope] → r 1469 2 fwd complex [cytoplasm]. r_1469_2_fwd_complex_formation, no gene assigned.
- KLMA_40123_folding [cell envelope] → r 1469 2 rvs complex [cytoplasm]. r_1469_2_rvs_complex_formation, no gene assigned.
- KLMA_60074_folding [cell envelope] → r 1469 3 fwd complex [cytoplasm]. r_1469_3_fwd_complex_formation, no gene assigned.
- KLMA_60074_folding [cell envelope] → r 1469 3 rvs complex [cytoplasm]. r_1469_3_rvs_complex_formation, no gene assigned.
- KLMA_10394_folding [cell envelope] → r 1469 5 fwd complex [cytoplasm]. r_1469_5_fwd_complex_formation, no gene assigned.
- KLMA_10394_folding [cell envelope] → r 1469 5 rvs complex [cytoplasm]. r_1469_5_rvs_complex_formation, no gene assigned.
- KLMA_10071_folding [cell envelope] → r 1469 6 fwd complex [cytoplasm]. r_1469_6_fwd_complex_formation, no gene assigned.
- KLMA_10071_folding [cell envelope] → r 1469 6 rvs complex [cytoplasm]. r_1469_6_rvs_complex_formation, no gene assigned.
- KLMA_80054_folding [cell envelope] → r 1469 7 fwd complex [cytoplasm]. r_1469_7_fwd_complex_formation, no gene assigned.
- KLMA_80054_folding [cell envelope] → r 1469 7 rvs complex [cytoplasm]. r_1469_7_rvs_complex_formation, no gene assigned.
- KLMA_10532_folding [cell envelope] → r 1470 10 fwd complex [cytoplasm]. r_1470_10_fwd_complex_formation, no gene assigned.
- KLMA_10532_folding [cell envelope] → r 1470 10 rvs complex [cytoplasm]. r_1470_10_rvs_complex_formation, no gene assigned.
- KLMA_40123_folding [cell envelope] → r 1470 1 fwd complex [cytoplasm]. r_1470_1_fwd_complex_formation, no gene assigned.
- KLMA_40123_folding [cell envelope] → r 1470 1 rvs complex [cytoplasm]. r_1470_1_rvs_complex_formation, no gene assigned.
- KLMA_60074_folding [cell envelope] → r 1470 2 fwd complex [cytoplasm]. r_1470_2_fwd_complex_formation, no gene assigned.
- KLMA_60074_folding [cell envelope] → r 1470 2 rvs complex [cytoplasm]. r_1470_2_rvs_complex_formation, no gene assigned.
- KLMA_10394_folding [cell envelope] → r 1470 3 fwd complex [cytoplasm]. r_1470_3_fwd_complex_formation, no gene assigned.
- KLMA_10394_folding [cell envelope] → r 1470 3 rvs complex [cytoplasm]. r_1470_3_rvs_complex_formation, no gene assigned.